Biosynthesis of amino acids - Leishmania panamensis
KEGG pathway lpan01230
Organism: Leishmania panamensis (Eukaryotes > Protists > Euglenozoa > Kinetoplasts)
Genes are placed on KEGG's reference pathway by orthology. The organism may not use every step.
Only part of this genome's gene assignments is listed here.
Class: Pathway map

This map presents a modular architecture of the biosynthesis pathways of twenty amino acids, which may be viewed as consisting of the core part and its extensions. The core part is the KEGG module for conversion of three-carbon compounds from glyceraldehyde-3P to pyruvate, together with the pathways around serine and glycine. This KEGG module is the most conserved one in the KEGG MODULE database and is found in almost all the completely sequenced genomes. The extensions are the pathways containing the reaction modules RM001, RM033, RM032, and RM002 for biosynthesis of branched-chain amino acids (left) and basic amino acids (bottom), and the pathways for biosynthesis of histidine and aromatic amino acids (top right). It is interesting to note that the so-called essential amino acids that cannot be synthesized in human and other organisms generally appear in these extensions. Furthermore, the bottom extension of basic amino acids appears to be most divergent containing multiple pathways for lysine biosynthesis and multiple gene sets for arginine biosynthesis.

Glycolysis, core module involving three-carbon compounds (module M00002, complete in this genome):
1) Glycerone phosphate <=> D-Glyceraldehyde 3-phosphate. D-Glyceraldehyde 3-phosphate <=> Glycerone phosphate (R01015, EC 5.3.1.1). Catalysed by triosephosphate isomerase (TIM): LPMP_240830.
2) D-Glyceraldehyde 3-phosphate <=> 3-Phospho-D-glyceroyl phosphate. D-Glyceraldehyde 3-phosphate + Orthophosphate + NAD+ <=> 3-Phospho-D-glyceroyl phosphate + NADH + H+ (R01061, EC 1.2.1.12). Catalysed by glyceraldehyde 3-phosphate dehydrogenase (phosphorylating): LPMP_344600.
3) 3-Phospho-D-glyceroyl phosphate <=> 3-Phospho-D-glycerate. Reaction R01512.
4) 3-Phospho-D-glycerate <=> 2-Phospho-D-glycerate. 2-Phospho-D-glycerate <=> 3-Phospho-D-glycerate (R01518, EC 5.4.2.12). Catalysed by 2,3-bisphosphoglycerate-independent phosphoglycerate mutase: PGAM (LPMP_356840).
5) 2-Phospho-D-glycerate <=> Phosphoenolpyruvate. 2-Phospho-D-glycerate <=> Phosphoenolpyruvate + H2O (R00658, EC 4.2.1.11). Catalysed by enolase 1/2/3: ENOL (LPMP_141140), LPMP_323890.
6) Phosphoenolpyruvate => Pyruvate. Reaction R00200.

Citrate cycle, first carbon oxidation, oxaloacetate => 2-oxoglutarate (module M00010, complete in this genome):
1) Oxaloacetate + Acetyl-CoA => Citrate. Citrate + CoA <=> Acetyl-CoA + H2O + Oxaloacetate (R00351, EC 2.3.3.1). Catalysed by citrate synthase: LPMP_180430, LPMP_180440.
2) Citrate => Isocitrate. Citrate <=> cis-Aconitate + H2O (R01325, EC 4.2.1.3). Catalysed by aconitate hydratase: LPMP_180630. Then: Isocitrate <=> cis-Aconitate + H2O (R01900, EC 4.2.1.3). Catalysed by aconitate hydratase: LPMP_180630. Alternatively: Citrate <=> Isocitrate (R01324, EC 4.2.1.3). Catalysed by aconitate hydratase: LPMP_180630.
3) Isocitrate => 2-Oxoglutarate. Isocitrate + NADP+ <=> Oxalosuccinate + NADPH + H+ (R01899, EC 1.1.1.42). Catalysed by isocitrate dehydrogenase: LPMP_100290, LPMP_332660. Then: Oxalosuccinate <=> 2-Oxoglutarate + CO2 (R00268, EC 1.1.1.42). Catalysed by isocitrate dehydrogenase: LPMP_100290, LPMP_332660. Alternatively: Isocitrate + NADP+ <=> 2-Oxoglutarate + CO2 + NADPH + H+ (R00267, EC 1.1.1.42). Catalysed by isocitrate dehydrogenase: LPMP_100290, LPMP_332660.

Further reactions:
* L-Homoserine => O-Phospho-L-homoserine. ATP + L-Homoserine <=> ADP + O-Phospho-L-homoserine (R01771, EC 2.7.1.39). Catalysed by homoserine kinase: LPMP_303040.
* N-Acetyl-L-citrulline => L-Citrulline. N-Acetyl-L-citrulline + H2O <=> Acetate + L-Citrulline (R09107, EC 3.5.1.16). Catalysed by acetylornithine deacetylase: LPMP_070300, LPMP_291620.
* L-Methionine => S-Adenosyl-L-methionine. Orthophosphate + Diphosphate + S-Adenosyl-L-methionine <=> ATP + L-Methionine + H2O (R00177, EC 2.5.1.6). Catalysed by S-adenosylmethionine synthetase: METK (LPMP_303480).
* N-Acetylornithine => L-Ornithine. N-Acetylornithine + H2O <=> Acetate + L-Ornithine (R00669, EC 3.5.1.16). Catalysed by acetylornithine deacetylase: LPMP_070300, LPMP_291620.
* L-Arginine => L-Ornithine + Urea. L-Arginine + H2O <=> L-Ornithine + Urea (R00551, EC 3.5.3.1). Catalysed by arginase: LPMP_341340.
* D-Erythrose 4-phosphate + D-Fructose 6-phosphate <=> Sedoheptulose 7-phosphate + D-Glyceraldehyde 3-phosphate. Sedoheptulose 7-phosphate + D-Glyceraldehyde 3-phosphate <=> D-Erythrose 4-phosphate + D-Fructose 6-phosphate (R08575, EC 2.2.1.2). Catalysed by transaldolase: LPMP_160730.
* D-Fructose 1,6-bisphosphate <=> D-Glyceraldehyde 3-phosphate. D-Fructose 1,6-bisphosphate <=> Glycerone phosphate + D-Glyceraldehyde 3-phosphate (R01068, EC 4.1.2.13). Catalysed by fructose-bisphosphate aldolase, class I: ALD (LPMP_351290).
* (S)-1-Pyrroline-5-carboxylate => L-Proline. L-Proline + NADP+ <=> (S)-1-Pyrroline-5-carboxylate + NADPH + H+ (R01251, EC 1.5.1.2). Catalysed by pyrroline-5-carboxylate reductase: P5CR (LPMP_131550).
* L-Serine => O-Acetyl-L-serine. L-Serine + Acetyl-CoA <=> O-Acetyl-L-serine + CoA (R00586, EC 2.3.1.30). Catalysed by serine O-acetyltransferase: SAT (LPMP_202580).
* L-Serine + L-Homocysteine => L-Cystathionine. L-Serine + L-Homocysteine <=> L-Cystathionine + H2O (R01290, EC 4.2.1.22). Catalysed by cystathionine beta-synthase: CYSB (LPMP_170210).
* L-Aspartate => L-Asparagine. ATP + L-Aspartate + Ammonia <=> AMP + Diphosphate + L-Asparagine (R00483, EC 6.3.1.1). Catalysed by aspartate--ammonia ligase: LPMP_260810.
* Glycine <=> L-Serine. 5,10-Methylenetetrahydrofolate + Glycine + H2O <=> Tetrahydrofolate + L-Serine (R00945, EC 2.1.2.1). Catalysed by glycine hydroxymethyltransferase: SHMT-S (LPMP_141300), SHMT-L (LPMP_282500).
* 2-Oxoglutarate <=> L-Glutamate. L-Alanine + 2-Oxoglutarate <=> Pyruvate + L-Glutamate (R00258, EC 2.6.1.2). Catalysed by alanine transaminase: ALAT (LPMP_120630).
* (S)-1-Pyrroline-5-carboxylate => L-Proline. L-Proline + NAD+ <=> (S)-1-Pyrroline-5-carboxylate + NADH + H+ (R01248, EC 1.5.1.2). Catalysed by pyrroline-5-carboxylate reductase: P5CR.
* L-Phenylalanine => L-Tyrosine. Tetrahydrobiopterin + L-Phenylalanine + Oxygen <=> Dihydrobiopterin + L-Tyrosine + H2O (R01795, EC 1.14.16.1). Catalysed by phenylalanine-4-hydroxylase: PAH (LPMP_281370).

Modules complete in this genome:
* Cysteine biosynthesis, serine => cysteine (M00021)
* Citrate cycle, first carbon oxidation, oxaloacetate => 2-oxoglutarate (M00010)
* Glycolysis, core module involving three-carbon compounds (M00002)
* Pentose phosphate pathway, non-oxidative phase, fructose-6P => ribose-5P (M00007)
* Proline biosynthesis, glutamate => proline (M00015)
